# De Novo Triacylglycerol Biosynthesis TG(19:0/20:0/i-19:0) (SMP0108929, PW109972)

Organism: Bos taurus
Category: Metabolic

## Description
A triglyceride (TG, triacylglycerol, TAG, or triacylglyceride) is an ester derived from glycerol and three fatty acids. Triglycerides are the main constituents of body fat in humans and other animals, as well as vegetable fat. They are also present in the blood to enable the bidirectional transference of adipose fat and blood glucose from the liver, and are a major component of human skin oils (Wikipedia). De novo biosynthesis of triglycerides is also known as the phosphatidic acid pathway, and it is mainly associated with the liver and adipose tissue. All membrane-localized enzymes are coloured dark green in the image. First, dihydroxyacetone phosphate (or glycerone phosphate) from glycolysis is used by the cytosolic enzyme glycerol-3-phosphate dehydrogenase [NAD(+)] to synthesize sn-glycerol 3-phosphate. Second, the mitochondrial outer membrane enzyme glycerol-3-phosphate acyltransferase esterifies an acyl-group to the sn-1 position of sn-glycerol 3-phosphate to form 1-acyl-sn-glycerol 3-phosphate (lysophosphatidic acid or LPA). The next three steps are localized to the endoplasmic reticulum membrane. The enzyme 1-acyl-sn-glycerol-3-phosphate acyltransferase converts LPA into phosphatidic acid (1,2-diacyl-sn-glycerol 3-phosphate) by esterifying an acyl-group to the sn-2 position of the glycerol backbone. Next, magnesium-dependent phosphatidate phosphatase catalyzes the conversion of phosphatidic acid into diacylglycerol. Last, the enzyme diacylglycerol O-acyltransferase synthesizes triacylglycerol from diacylglycerol and a fatty acyl-CoA.

## Proteins
Glycerol-3-phosphate dehydrogenase [NAD(+)], cytoplasmic (GPD1, Q5EA88); Dihydroxyacetone phosphate acyltransferase (GNPAT, A4IF87); Lipin 1 (LPIN1, E1BPE8); Diacylglycerol O-acyltransferase 1 (DGAT1, Q8MK44); 1-acyl-sn-glycerol-3-phosphate acyltransferase alpha (AGPAT1, Q95JH2)

## Metabolites
Coenzyme A; DG(19:0/20:0/0:0); Dihydroxyacetone phosphate; Eicosanoyl-CoA; Glycerol 3-phosphate; Hydrogen Ion; Isononadecanoyl-CoA; LPA(19:0/0:0); NAD; NADH; Nonadecanoyl-CoA; PA(19:0/20:0); Phosphate; TG(19:0/20:0/i-19:0); Water

## Reactions and transport
1. NADH + Dihydroxyacetone phosphate + Hydrogen Ion => NAD + Glycerol 3-phosphate; catalysed by Glycerol-3-phosphate dehydrogenase [NAD(+)], cytoplasmic (GPD1)
2. Nonadecanoyl-CoA + Glycerol 3-phosphate => Coenzyme A + LPA(19:0/0:0); catalysed by Dihydroxyacetone phosphate acyltransferase (GNPAT)
3. Transport: LPA(19:0/0:0) [Mitochondrial Outer Membrane] => LPA(19:0/0:0) [Endoplasmic Reticulum Membrane]
4. Eicosanoyl-CoA + LPA(19:0/0:0) => Coenzyme A + PA(19:0/20:0); catalysed by 1-acyl-sn-glycerol-3-phosphate acyltransferase alpha (AGPAT1)
5. PA(19:0/20:0) + Water => DG(19:0/20:0/0:0) + Phosphate; catalysed by Lipin 1 (LPIN1)
6. DG(19:0/20:0/0:0) + Isononadecanoyl-CoA => TG(19:0/20:0/i-19:0) + Coenzyme A; catalysed by Diacylglycerol O-acyltransferase 1 (DGAT1)

## Linked pathways
Glycolysis via Dihydroxyacetone phosphate